Generated by homology with MetaCyc database (JunGeng/Microbiota-D3): L-arginine biosynthesis III (via N-acetyl-L-citrulline)
Organism: Bifidobacterium catenulatum DSM 16992 = JCM 1194 = LMG 11043
4 reactions and 5 genes.

reaction | equation | compartment | EC | gene rule | PMID
arginosuccinate synthetase;argininosuccinate synthase | ATP + L-aspartate + L-citrulline -> AMP + L-arginino-succinate + diphosphate + H+ | system | 6.3.4.5 | WP_022244996.1 | -
argininosuccinate lyase;argininosuccinase | L-arginino-succinate <-> L-arginine + fumarate | system | 4.3.2.1 | argH | -
acetylornithine aminotransferase;acetylornithine transaminase;N-acetylornithine aminotransferase | 2-oxoglutarate + N-acetyl-L-ornithine <-> N-acetyl-L-glutamate 5-semialdehyde + L-glutamate | system | 2.6.1.11 | BBCT_RS05255 | -
carbamoyl phosphate synthase;carbamoyl-phosphate synthetase;carbamoyl phosphate synthetase;glutamine-dependent carbamoyl-phosphate synthase;carbamoyl-phosphate synthase (glutamine-hydrolysing) | 2 ATP + L-glutamine + hydrogencarbonate + H2O -> 2 ADP + carbamoyl phosphate + L-glutamate + 2 H+ + phosphate | system | 6.3.5.5 | carB or WP_128805822.1 | -